# Cardiolipin Biosynthesis CL(14:0/18:1(9Z)/20:3(11Z,14Z,17Z)/14:0) (PW202648)

Organism: Homo sapiens
Category: Metabolic

## Summary
Cardiolipin (CL) is an important component of the inner mitochondrial membrane where it constitutes about 20% of the total lipid composition. It is essential for the optimal function of numerous enzymes that are involved in mitochondrial energy metabolism (Wikipedia). Cardiolipin biosynthesis occurs mainly in the mitochondria, but there also exists an alternative synthesis route for CDP-diacylglycerol that takes place in the endoplasmic reticulum. This second route may supplement this pathway. All membrane-localized enzymes are coloured dark green in the image. First, dihydroxyacetone phosphate (or glycerone phosphate) from glycolysis is used by the cytosolic enzyme glycerol-3-phosphate dehydrogenase [NAD(+)] to synthesize sn-glycerol 3-phosphate. Second, the mitochondrial outer membrane enzyme glycerol-3-phosphate acyltransferase esterifies an acyl-group to the sn-1 position of sn-glycerol 3-phosphate to form 1-acyl-sn-glycerol 3-phosphate (lysophosphatidic acid or LPA). Third, the enzyme 1-acyl-sn-glycerol-3-phosphate acyltransferase converts LPA into phosphatidic acid (PA or 1,2-diacyl-sn-glycerol 3-phosphate) by esterifying an acyl-group to the sn-2 position of the glycerol backbone. PA is then transferred to the inner mitochondrial membrane to continue cardiolipin synthesis. Fourth, magnesium-dependent phosphatidate cytidylyltransferase catalyzes the conversion of PA into CDP-diacylglycerol. Fifth, CDP-diacylglycerol--glycerol-3-phosphate 3-phosphatidyltransferase synthesizes phosphatidylglycerophosphate (PGP). Sixth, phosphatidylglycerophosphatase and protein-tyrosine phosphatase dephosphorylates PGP to form phosphatidylglycerol (PG). Last, cardiolipin synthase catalyzes the synthesis of cardiolipin by transferring a phosphatidyl group from a second CDP-diacylglycerol to PG. It requires a divalent metal cation cofactor.

## Proteins
Glycerol-3-phosphate dehydrogenase [NAD(+)], cytoplasmic (GPD1, P21695); 1-Acyl-sn-glycerol-3-phosphate acyltransferase epsilon (AGPAT5, Q9NUQ2); Phosphatidate cytidylyltransferase 2 (CDS2, O95674); CDP-diacylglycerol--glycerol-3-phosphate 3-phosphatidyltransferase, mitochondrial (PGS1, Q32NB8); Phosphatidylglycerophosphatase and protein-tyrosine phosphatase 1 (PTPMT1, Q8WUK0); Cardiolipin synthase (CRLS1, Q9UJA2); Glycerol-3-phosphate acyltransferase

## Genes in the diagram
GPAM

## Metabolites
CDP-DG(14:0/18:1(9Z)); Coenzyme A; Cytidine monophosphate; Cytidine triphosphate; Dihydroxyacetone phosphate; Glycerol 3-phosphate; Hydrogen Ion; LysoPA(14:0/0:0); NAD; NADH; Oleoyl-CoA; PA(14:0/18:1(9Z)); PG(16:0/16:0); PGP(14:0/18:1(9Z)); Phosphate; Pyrophosphate; Tetradecanoyl-CoA ; Water

## Reactions among these elements
1. Dihydroxyacetone phosphate + NADH => Glycerol 3-phosphate + NAD; catalysed by Glycerol-3-phosphate dehydrogenase [NAD(+)], cytoplasmic (GPD1)
2. CDP-DG(14:0/18:1(9Z)) + Glycerol 3-phosphate => PGP(14:0/18:1(9Z)) + Cytidine monophosphate; catalysed by CDP-diacylglycerol--glycerol-3-phosphate 3-phosphatidyltransferase, mitochondrial
3. Tetradecanoyl-CoA  + Glycerol 3-phosphate => Coenzyme A + LysoPA(14:0/0:0); catalysed by Glycerol-3-phosphate acyltransferase (GPAM), glycerol-3-phosphate acyltransferase
4. LysoPA(14:0/0:0) + Oleoyl-CoA => Coenzyme A + PA(14:0/18:1(9Z)); catalysed by 1-Acyl-sn-glycerol-3-phosphate acyltransferase epsilon

## References
PMID 16678169, PMID 21173190, PMID 22409430, PMID 18238778, PMID 16460752